Pathway: Lysine degradation - Bacillus velezensis UCMB5113
KEGG pathway bamn00310
Organism: Bacillus velezensis UCMB5113 (Prokaryotes > Bacteria > Bacilli > Bacillus)
Derived from the reference map by orthology, which does not show that the pathway is active here.
Class: Metabolism > Amino acid metabolism

Reactions
  5-Aminopentanoate <=> 5-Oxopentanoate. 5-Aminopentanoate + 2-Oxoglutarate <=> 5-Oxopentanoate + L-Glutamate (R02274, EC 2.6.1.48). Catalysed by 4-aminobutyrate aminotransferase / (S)-3-amino-2-methylpropionate transaminase / 5-aminovalerate transaminase: gabT (BASU_0373).
  5-Oxopentanoate <=> Glutarate. 5-Oxopentanoate + NAD+ + H2O <=> Glutarate + NADH + H+ (R02401, EC 1.2.1.20). Catalysed by succinate-semialdehyde dehydrogenase / glutarate-semialdehyde dehydrogenase: gabD (BASU_0374).
  Acetoacetyl-CoA => Acetyl-CoA. 2 Acetyl-CoA <=> CoA + Acetoacetyl-CoA (R00238, EC 2.3.1.9). Catalysed by acetyl-CoA C-acetyltransferase: yhfS (BASU_0992), mmgA (BASU_2170).
  L-Lysine <=> D-Lysine (R00460, EC 5.1.1.10). Catalysed by amino-acid racemase: racD (BASU_0421), racX (BASU_0502).
  [Dihydrolipoyllysine-residue succinyltransferase] S-glutaryldihydrolipoyllysine => Glutaryl-CoA. Glutaryl-CoA + Enzyme N6-(dihydrolipoyl)lysine <=> CoA + [Dihydrolipoyllysine-residue succinyltransferase] S-glutaryldihydrolipoyllysine (R02571, EC 2.3.1.61). Catalysed by 2-oxoglutarate dehydrogenase E2 component (dihydrolipoamide succinyltransferase): odhB (BASU_1862).
  Enzyme N6-(dihydrolipoyl)lysine => Enzyme N6-(lipoyl)lysine. Enzyme N6-(dihydrolipoyl)lysine + NAD+ <=> Enzyme N6-(lipoyl)lysine + NADH + H+ (R07618, EC 1.8.1.4). Catalysed by dihydrolipoyl dehydrogenase: acoL (BASU_0784), pdhD (BASU_1407), lpdV (BASU_2159).
  L-Lysine <=> (3S)-3,6-Diaminohexanoate (R00461, EC 5.4.3.2). Catalysed by lysine 2,3-aminomutase: kamA (BASU_1901).
  Acetoacetate + Butanoyl-CoA => Acetoacetyl-CoA. Butanoyl-CoA + Acetoacetate <=> Butanoic acid + Acetoacetyl-CoA (R01365, EC 2.8.3.9). Catalysed by acetate CoA/acetoacetate CoA-transferase alpha subunit: yodS (BASU_1905); acetate CoA/acetoacetate CoA-transferase beta subunit: yodR (BASU_1904).
  D-Lysine <=> 6-Amino-2-oxohexanoate. D-Lysine + 2-Oxo acid <=> 6-Amino-2-oxohexanoate + D-Amino acid (R02851, EC 2.6.1.21). Catalysed by D-alanine transaminase: dat (BASU_0929).
  4-Trimethylammoniobutanal => 4-Trimethylammoniobutanoate. 4-Trimethylammoniobutanal + NAD+ + H2O <=> 4-Trimethylammoniobutanoate + NADH + H+ (R03283, EC 1.2.1.3). Catalysed by aldehyde dehydrogenase (NAD+): dhaS (BASU_1856), ywdH (BASU_2608), aldX (BASU_3599).
